Longevity regulating pathway - multiple species in an organism or community that the file does not name
Subsystem of modelSbo (franciscozorrilla/Chalmers-iGEM2018), a genome-scale metabolic model of an organism or community that the file does not name. It holds 5 reactions and 10 genes.

1. adenylate cyclase (r_0147), EC 4.6.1.1
   ATP -> 3',5'-cyclic AMP + diphosphate  (cytoplasm)
   Genes: KQC42978.1
   Note: Reaction included by getModelFromHomology

2. catalase (r_0255), EC 1.11.1.6
   2 hydrogen peroxide -> 2 H2O + oxygen  (cytoplasm)
   Genes: KQC43801.1 or KQC44730.1
   Note: Reaction included by getModelFromHomology

3. catalase (r_0256), EC 1.11.1.6
   2 hydrogen peroxide -> 2 H2O + oxygen  (peroxisome)
   Genes: KQC43801.1 or KQC44730.1
   Note: Reaction included by getModelFromHomology

4. NAD nucleosidase nuclear (r_0767), EC 3.5.1.-
   H2O + NAD -> ADP-ribose + H+ + nicotinamide  (nucleus)
   Genes: KQC40608.1 or KQC41114.1 or KQC41200.1 or KQC44786.1 or KQC44999.1 or KQC45821.1
   Note: Reaction included by getModelFromHomology

5. nicotinamidase (r_0781), EC 3.5.1.19
   H2O + nicotinamide -> ammonium + nicotinate  (cytoplasm)
   Genes: KQC43913.1
   Note: Reaction included by getModelFromHomology